Biosynthesis of nucleotide sugars - Streptomyces malaysiensis HNM0141
KEGG pathway ssoi01250
Organism: Streptomyces malaysiensis HNM0141 (Prokaryotes > Bacteria > Actinomycetota > Streptomyces)
Genes are placed on KEGG's reference pathway by orthology. The organism may not use every step.
Class: Pathway map

[UDP-MurNAc biosynthesis, Fru-6P => UDP-MurNAc (module M00995, complete in this genome)]
(1) D-Fructose 6-phosphate => D-Glucosamine 6-phosphate. L-Glutamine + D-Fructose 6-phosphate <=> L-Glutamate + D-Glucosamine 6-phosphate (R00768, EC 2.6.1.16). Catalysed by glutamine---fructose-6-phosphate transaminase (isomerizing): glmS (I1A49_17980), glmS (I1A49_26530), I1A49_29705.
(2) D-Glucosamine 6-phosphate => alpha-D-Glucosamine 1-phosphate. alpha-D-Glucosamine 1-phosphate <=> D-Glucosamine 6-phosphate (R02060, EC 5.4.2.10). Catalysed by phosphoglucosamine mutase: I1A49_26515.
(3) alpha-D-Glucosamine 1-phosphate => N-Acetyl-alpha-D-glucosamine 1-phosphate. Acetyl-CoA + alpha-D-Glucosamine 1-phosphate <=> CoA + N-Acetyl-alpha-D-glucosamine 1-phosphate (R05332, EC 2.3.1.157). Catalysed by bifunctional UDP-N-acetylglucosamine pyrophosphorylase / glucosamine-1-phosphate N-acetyltransferase: glmU (I1A49_27860), I1A49_32900.
(4) N-Acetyl-alpha-D-glucosamine 1-phosphate => UDP-N-acetyl-alpha-D-glucosamine. UTP + N-Acetyl-alpha-D-glucosamine 1-phosphate <=> Diphosphate + UDP-N-acetyl-alpha-D-glucosamine (R00416, EC 2.7.7.23). Catalysed by bifunctional UDP-N-acetylglucosamine pyrophosphorylase / glucosamine-1-phosphate N-acetyltransferase: glmU, I1A49_32900.
(5) UDP-N-acetyl-alpha-D-glucosamine => UDP-N-acetyl-3-(1-carboxyvinyl)-D-glucosamine. Phosphoenolpyruvate + UDP-N-acetyl-alpha-D-glucosamine <=> UDP-N-acetyl-3-(1-carboxyvinyl)-D-glucosamine + Orthophosphate (R00660, EC 2.5.1.7). Catalysed by UDP-N-acetylglucosamine 1-carboxyvinyltransferase: I1A49_00895, murA (I1A49_19030), I1A49_33165.
(6) UDP-N-acetyl-3-(1-carboxyvinyl)-D-glucosamine => UDP-N-acetylmuramate. UDP-N-acetylmuramate + NAD+ <=> UDP-N-acetyl-3-(1-carboxyvinyl)-D-glucosamine + NADH + H+ (R03191, EC 1.3.1.98). Catalysed by UDP-N-acetylmuramate dehydrogenase: I1A49_26180. Alternatively: UDP-N-acetylmuramate + NADP+ <=> UDP-N-acetyl-3-(1-carboxyvinyl)-D-glucosamine + NADPH + H+ (R03192, EC 1.3.1.98). Catalysed by UDP-N-acetylmuramate dehydrogenase: I1A49_26180.

[GDP-Man biosynthesis, Fru-6P => GDP-Man (module M01000, complete in this genome)]
(1) D-Fructose 6-phosphate <=> D-Mannose 6-phosphate. D-Mannose 6-phosphate <=> D-Fructose 6-phosphate (R00772, EC 5.3.1.8). Catalysed by mannose-6-phosphate isomerase: manA (I1A49_19445).
(2) D-Mannose 6-phosphate <=> D-Mannose 1-phosphate (R01818, EC 5.4.2.8). Catalysed by phosphomannomutase: I1A49_19460, I1A49_20010; mannose-1-phosphate guanylyltransferase / phosphomannomutase: I1A49_06895.
(3) D-Mannose 1-phosphate => GDP-mannose. GTP + D-Mannose 1-phosphate <=> Diphosphate + GDP-mannose (R00885, EC 2.7.7.13). Catalysed by mannose-1-phosphate guanylyltransferase: I1A49_19515; mannose-1-phosphate guanylyltransferase / phosphomannomutase: I1A49_06895.

[UDP-Gal biosynthesis, Gal => UDP-Gal (module M00554, complete in this genome)]
(1) alpha-D-Galactose => alpha-D-Galactose 1-phosphate. ATP + alpha-D-Galactose <=> ADP + alpha-D-Galactose 1-phosphate (R01092, EC 2.7.1.6). Catalysed by galactokinase: galK (I1A49_27800).
(2) alpha-D-Galactose 1-phosphate => UDP-alpha-D-galactose. UDP-glucose + alpha-D-Galactose 1-phosphate <=> D-Glucose 1-phosphate + UDP-alpha-D-galactose (R00955, EC 2.7.7.12). Catalysed by UDPglucose--hexose-1-phosphate uridylyltransferase: galT (I1A49_27790).

[UDP-Glc biosynthesis, Glc => UDP-Glc (module M00549, partly present)]
(1) alpha-D-Glucose => alpha-D-Glucose 6-phosphate. ATP + alpha-D-Glucose <=> ADP + alpha-D-Glucose 6-phosphate (R01786, EC 2.7.1.2). Catalysed by glucokinase: I1A49_07530, I1A49_13465, I1A49_21130, I1A49_28855, I1A49_34110. Alternatively: Polyphosphate + alpha-D-Glucose <=> Polyphosphate + alpha-D-Glucose 6-phosphate (R02189, EC 2.7.1.63). Catalysed by polyphosphate glucokinase: I1A49_28640.
(2) alpha-D-Glucose 6-phosphate => D-Glucose 1-phosphate. Reaction R00959. No gene is listed for this step.
(3) D-Glucose 1-phosphate => UDP-glucose. UTP + D-Glucose 1-phosphate <=> Diphosphate + UDP-glucose (R00289, EC 2.7.7.9). Catalysed by UTP--glucose-1-phosphate uridylyltransferase: galU (I1A49_27510).

[dTDP-L-mycarose biosynthesis (module M00798, partly present)]
(1) dTDP-4-oxo-6-deoxy-D-glucose => dTDP-3,4-dioxo-2,6-dideoxy-D-glucose. dTDP-4-oxo-6-deoxy-D-glucose <=> dTDP-3,4-dioxo-2,6-dideoxy-D-glucose + H2O (R05518, EC 4.2.1.159). Catalysed by dTDP-4-dehydro-6-deoxy-alpha-D-glucopyranose 2,3-dehydratase: I1A49_39420.
(2) dTDP-3,4-dioxo-2,6-dideoxy-D-glucose => dTDP-4-oxo-2,6-dideoxy-D-allose. dTDP-3,4-dioxo-2,6-dideoxy-D-glucose + NADPH + H+ <=> dTDP-4-oxo-2,6-dideoxy-D-allose + NADP+ (R11051, EC 1.1.1.-). Catalysed by NDP-hexose C3-ketoreductase / dTDP-4-oxo-2-deoxy-alpha-D-pentos-2-ene 2,3-reductase: I1A49_36985, I1A49_39415.
(3) dTDP-4-oxo-2,6-dideoxy-D-allose => dTDP-3-methyl-4-oxo-2,6-dideoxy-D-glucose. Reaction R08933. No gene is listed for this step.
(4) dTDP-3-methyl-4-oxo-2,6-dideoxy-D-glucose <=> dTDP-3-methyl-4-oxo-2,6-dideoxy-L-allose (R08934, EC 5.1.3.-). Catalysed by 5-epimerase: I1A49_39385.
(5) dTDP-3-methyl-4-oxo-2,6-dideoxy-L-allose => dTDP-L-mycarose. Reaction R06436. No gene is listed for this step.

[dTDP-L-Rha biosynthesis, Glc-1P => dTDP-L-Rha (module M00793, partly present)]
(1) D-Glucose 1-phosphate => dTDP-glucose. dTTP + D-Glucose 1-phosphate <=> Diphosphate + dTDP-glucose (R02328, EC 2.7.7.24). Catalysed by glucose-1-phosphate thymidylyltransferase: rfbA (I1A49_39315).
(2) dTDP-glucose => dTDP-4-oxo-6-deoxy-D-glucose. dTDP-glucose <=> dTDP-4-oxo-6-deoxy-D-glucose + H2O (R06513, EC 4.2.1.46). Catalysed by dTDP-glucose 4,6-dehydratase: I1A49_36750, rfbB (I1A49_39320).
(3) dTDP-4-oxo-6-deoxy-D-glucose => dTDP-4-dehydro-beta-L-rhamnose. Reaction R06514. No gene is listed for this step.
(4) dTDP-4-dehydro-beta-L-rhamnose => dTDP-L-rhamnose. dTDP-L-rhamnose + NADP+ <=> dTDP-4-dehydro-beta-L-rhamnose + NADPH + H+ (R02777, EC 1.1.1.133). Catalysed by dTDP-4-dehydrorhamnose reductase: I1A49_28815.

[Further reactions]
- N-Acetyl-D-mannosamine 6-phosphate => N-Acetylneuraminate 9-phosphate. N-Acetylneuraminate 9-phosphate + Orthophosphate <=> N-Acetyl-D-mannosamine 6-phosphate + Phosphoenolpyruvate + H2O (R04435, EC 2.5.1.56). Catalysed by N-acetylneuraminate synthase: I1A49_20150.
- dTDP-4-oxo-2,6-dideoxy-D-allose <=> dTDP-4-oxo-2,6-dideoxy-L-mannose (R06433, EC 5.1.3.-). Catalysed by 5-epimerase: I1A49_39385.
- dTDP-3-N,N-dimethylamino-2,3,6-trideoxy-4-keto-D-glucose <=> dTDP-3-N,N-dimethylamino-4-oxo-2,3,6-trideoxy-L-allose (R11046, EC 5.1.3.-). Catalysed by 5-epimerase: I1A49_39385.
- UDP-N-acetyl-alpha-D-glucosamine => UDP-N-acetyl-2-amino-2-deoxy-D-glucuronate. UDP-N-acetyl-alpha-D-glucosamine + 2 NAD+ + H2O <=> UDP-N-acetyl-2-amino-2-deoxy-D-glucuronate + 2 NADH + 2 H+ (R00421, EC 1.1.1.136). Catalysed by UDP-N-acetyl-D-glucosamine dehydrogenase: I1A49_26740.
- GDP-4-dehydro-6-deoxy-D-mannose => GDP-4-amino-4,6-dideoxy-alpha-D-mannose. GDP-4-amino-4,6-dideoxy-alpha-D-mannose + 2-Oxoglutarate <=> GDP-4-dehydro-6-deoxy-D-mannose + L-Glutamate (R10460, EC 2.6.1.102). Catalysed by perosamine synthetase: I1A49_37020.
- 1,6-Anhydro-N-acetyl-beta-muramate => N-Acetylmuramic acid 6-phosphate. ATP + 1,6-Anhydro-N-acetyl-beta-muramate + H2O <=> ADP + N-Acetylmuramic acid 6-phosphate (R12755, EC 2.7.1.170). Catalysed by anhydro-N-acetylmuramic acid kinase: I1A49_39885.
- N-Acetyl-D-mannosamine => N-Acetylneuraminate. N-Acetylneuraminate + Orthophosphate <=> N-Acetyl-D-mannosamine + Phosphoenolpyruvate + H2O (R01804, EC 2.5.1.56). Catalysed by N-acetylneuraminate synthase: I1A49_20150.
- UDP-glucose => UDP-glucuronate. UDP-glucose + H2O + 2 NAD+ <=> UDP-glucuronate + 2 NADH + 2 H+ (R00286, EC 1.1.1.22). Catalysed by UDPglucose 6-dehydrogenase: I1A49_06445, I1A49_19570.
- UDP-N-acetyl-alpha-D-glucosamine <=> UDP-N-acetyl-D-mannosamine (R00420, EC 5.1.3.14). Catalysed by UDP-N-acetylglucosamine 2-epimerase (non-hydrolysing): wecB (I1A49_04870).
- UDP-glucose <=> UDP-alpha-D-galactose (R00291, EC 5.1.3.2). Catalysed by UDP-glucose 4-epimerase: I1A49_16095, I1A49_25570, galE (I1A49_27795), galE (I1A49_35505), galE (I1A49_37045).
- dTDP-3-amino-2,3,6-trideoxy-C-methyl-D-erythro-hexopyranos-4-ulose <=> dTDP-L-4-oxovancosamine (R06628, EC 5.1.3.-). Catalysed by 5-epimerase: I1A49_39385.
- dTDP-3-amino-2,3,6-trideoxy-4-keto-D-glucose <=> dTDP-3-amino-4-oxo-2,3,6-trideoxy-L-allose (R11138). Catalysed by 5-epimerase: I1A49_39385.
- dTDP-6-deoxy-beta-L-talose <=> dTDP-L-rhamnose (R10279, EC 5.1.3.25). Catalysed by dTDP-L-rhamnose 4-epimerase: I1A49_33425.
- alpha-D-Glucose 6-phosphate <=> D-Fructose 6-phosphate (R13199, EC 5.3.1.9). Catalysed by glucose-6-phosphate isomerase: pgi (I1A49_12565).
- D-Fructose => D-Fructose 6-phosphate. ATP + D-Fructose <=> ADP + D-Fructose 6-phosphate (R00760, EC 2.7.1.4). Catalysed by fructokinase: I1A49_12635.

[Modules complete in this genome]
- UDP-Gal biosynthesis, Gal => UDP-Gal (M00554)
- UDP-GlcNAc biosynthesis, prokaryotes, Fru-6P => UDP-GlcNAc (M00909)
- UDP-MurNAc biosynthesis, Fru-6P => UDP-MurNAc (M00995)
- GDP-Man biosynthesis, Fru-6P => GDP-Man (M01000)
